One subsystem of Path2Models BMID000000140815, a genome-scale metabolic model of Haemophilus influenzae (strain 86-028NP): 6 reactions.
The model assigns no subsystems; reactions are grouped by the KEGG pathway of their KEGG reaction, so a group may be only a fragment of its pathway. Arrows are two-way because the pipeline did not curate directions.

1. 4,5:9,10-diseco-3-hydroxy-5,9,17-trioxoandrosta-1(10),2-diene-4-oate hydrolase ( (2Z,4Z)-2-hydroxyhexa-2,4-dienoate-forming), EC 3.7.1.17
   H2O + 3-Hydroxy-5,9,17-trioxo-4,5:9,10-disecoandrosta-1(10),2-dien-4-oate ⇌ H(+) + 2-Hydroxy-cis-hex-2,4-dienoate + 9,17-dioxo-1,2,3,4,10,19-hexanorandrostan-5-oate  (intracellular)

2. 3,4-Dihydroxy-9,10-secoandrosta-1,3,5(10)-triene-9,17-dione:oxygen 4,5-oxidoreductase (decyclizing), EC 1.13.11.25
   H(+) + 3-Hydroxy-5,9,17-trioxo-4,5:9,10-disecoandrosta-1(10),2-dien-4-oate ⇌ 3,4-dihydroxy-9,10-secoandrosta-1,3,5(10)-triene-9,17-dione + dioxygen  (intracellular)

3. 3-hydroxy-9,10-secoandrosta-1,3,5(10)-triene-9,17-dione,FMNH2:oxygen oxidoreductase, EC 1.14.14.12
   H(+) + H2O + 3,4-dihydroxy-9,10-secoandrosta-1,3,5(10)-triene-9,17-dione + flavin mononucleotide ⇌ FMNH2 + dioxygen + 3-hydroxy-9,10-secoandrosta-1,3,5(10)-triene-9,17-dione  (intracellular)

4. R09885
   3-hydroxy-9,10-secoandrosta-1,3,5(10)-triene-9,17-dione ⇌ 9alpha-hydroxyandrosta-1,4-diene-3,17-dione  (intracellular)

5. androsta-1,4-diene-3,17-dione,NADH:oxygen oxidoreductase (9alpha-hydroxylating), EC 1.14.13.142
   H2O + 9alpha-hydroxyandrosta-1,4-diene-3,17-dione + NAD(+) ⇌ H(+) + NADH(2-) + androsta-1,4-diene-3,17-dione + dioxygen  (intracellular)

6. androstenedione:acceptor Delta1-oxidoreductase, EC 1.3.99.4
   androstenedione + an oxidized electron acceptor ⇌ AH2 + androsta-1,4-diene-3,17-dione  (intracellular)

Subsystem: Steroid degradation